One subsystem of AGORA2 Acinetobacter baumannii OIFC047, a genome-scale metabolic model of Acinetobacter baumannii OIFC047, version 2.01: 9 reactions and 8 genes.

- Fe2+ + Protoporphyrin -> 2 proton + Protoheme in the cytosol. Ferrochelatase, Cytosol, encoded by ACIN5047_RS10775.
- Farnesyl diphosphate + Water + Protoheme -> Heme O + Diphosphate in the cytosol. Heme O synthase (EC 2.5.1.-), encoded by ACIN5047_RS15060.
- L-Glutamate 1-semialdehyde <-> 5-Amino-4-oxopentanoate in the cytosol. glutamate-1-semialdehyde aminotransferase (EC 5.4.3.8), encoded by ACIN5047_RS16550.
- 2 5-Amino-4-oxopentanoate -> 2 Water + proton + Porphobilinogen in the cytosol. Porphobilinogen Synthase (EC 4.2.1.24), encoded by ACIN5047_RS05930.
- Water + 4 Porphobilinogen -> Hydroxymethylbilane + 4 Ammonium in the cytosol. Hydroxymethylbilane Synthase (EC 2.5.1.61, 4.3.1.8), encoded by ACIN5047_RS20505.
- Hydroxymethylbilane -> Water + Uroporphyrinogen III in the cytosol. Uroporphyrinogen-Iii Synthase (EC 4.2.1.75), encoded by ACIN5047_RS20500.
- 4 proton + Uroporphyrinogen III -> 4 Carbon dioxide + Coproporphyrinogen III in the cytosol. Uroporphyrinogen Decarboxylase (Uroporphyrinogen Iii) (EC 4.1.1.37), encoded by ACIN5047_RS16125.
- Coproporphyrinogen III + 2 proton + O2 -> 2 Carbon dioxide + 2 Water + Protoporphyrinogen IX in the cytosol. Coproporphyrinogen Oxidase (O2 Required) (EC 1.3.3.3), encoded by ACIN5047_RS04500.
- UroporphyrinogenI + 4 proton -> 4 Carbon dioxide + Coproporphyrinogen I in the cytosol. uroporphyrinogen decarboxylase (uroporphyrinogen I) (EC 4.1.1.37), encoded by ACIN5047_RS16125.

Subsystem: Heme synthesis